One subsystem of SRR22360844_bin.10 (ParkinsonLab/Chicken_microbiome), a genome-scale metabolic model of an organism or community that the file does not name: 5 reactions and 1 gene.
The model file names no subsystems; reactions are grouped by the subsystem or pathway that their identifiers have in BiGG, VMH, KEGG or MetaCyc, so a group may be only a fragment of its pathway.

1. alpha-D-Glucose 1-phosphate 1,6-phosphomutase, EC 5.4.2.2, 2.7.5.1
   Glucose-1-phosphate <=> D-glucose-6-phosphate  (cytosol)
   Genes: k141_99261_5301_4006
   KEGG R08639; MetaNetX MNXR102548

2. D-Ribose 1,5-phosphomutase, EC 5.4.2.2, 2.7.5.1
   Ribose 1-phosphate <=> ribose-5-phosphate  (cytosol)
   Genes: k141_99261_5301_4006
   MetaNetX MNXR106810

3. alpha-D-Hexose 1-phosphate 1,6-phosphomutase, EC 5.4.2.2, 2.7.5.1
   alpha-D-Hexose 1-phosphate <=> alpha-D-Hexose 6-phosphate  (cytosol)
   Genes: k141_99261_5301_4006
   KEGG R03319; MetaNetX MNXR108091

4. alpha-D-glucose 1,6-phosphomutase, EC 5.4.2.2, 2.7.5.1
   Glucose-1-phosphate <=> beta-D-Glucose 6-phosphate  (cytosol)
   Genes: k141_99261_5301_4006

5. D-Ribose 1,5-phosphomutase, EC 5.4.2.2, 2.7.5.1
   Ribose 1-phosphate <=> alpha-D-Ribose 5-phosphate  (cytosol)
   Genes: k141_99261_5301_4006

Subsystem: glycogen biosynthesis I (from ADP-D-Glucose)